Mevalonate Branch of Isoprenoid Biosynthesis in Pseudomonas aeruginosa PAO1
Subsystem of Pseudomonas aeruginosa PAO1 SEED model (binfalse/BiVeS-SBML), a genome-scale metabolic model of Pseudomonas aeruginosa PAO1. It holds 9 reactions and 7 genes.

1. 1-Deoxy-D-xylulose-5-phosphate pyruvate-lyase (carboxylating), EC 2.2.1.7
   Pyruvate + H+ + Glyceraldehyde3-phosphate → CO2 + 1-deoxy-D-xylulose5-phosphate  (cytosol)
   Genes: peg.4043

2. 1-Deoxy-D-xylulose-5-phosphate isomeroreductase, EC 1.1.1.267
   NADP + 2-C-methyl-D-erythritol4-phosphate ⇌ NADPH + H+ + 1-deoxy-D-xylulose5-phosphate  (cytosol)
   Genes: peg.3650

3. isopentenyl-diphosphate:NAD(P)+ oxidoreductase, EC 1.17.1.2
   NADPH + H+ + 1-Hydroxy-2-methyl-2-butenyl 4-diphosphate → H2O + NADP + Isopentenyldiphosphate  (cytosol)
   Genes: peg.4557

4. di-trans,poly-cis-Decaprenyl-diphosphate:isopentenyl-diphosphate, EC 2.5.1.31
   7 Isopentenyldiphosphate + trans,trans,cis-Geranylgeranyl diphosphate → 7 PPi + Bactoprenyl diphosphate  (cytosol)
   Genes: peg.3652

5. Farnesyl diphosphate:Isopentenyl diphosphate farnesyl transferase, EC 2.5.1.-
   Isopentenyldiphosphate + Farnesyldiphosphate → PPi + trans,trans,cis-Geranylgeranyl diphosphate  (cytosol)
   Genes: peg.3652

6. dimethyallyl diphosphate:NADP+ oxidoreductase, EC 1.17.1.2
   NADPH + H+ + 1-Hydroxy-2-methyl-2-butenyl 4-diphosphate → H2O + NADP + DMAPP  (cytosol)
   Genes: peg.4557

7. CTP: 2-C-Methyl-D-erythritol 4-phosphate cytidylyltransferase, EC 2.7.7.60
   CTP + 2-C-methyl-D-erythritol4-phosphate ⇌ PPi + 4--cytidine5-diphospho-2-C-methyl-D-erythritol  (cytosol)
   Genes: peg.3633

8. ATP: 4-(Cytidine 5'-diphospho)-2-C-methyl-D-erythritol, EC 2.7.1.148
   ATP + 4--cytidine5-diphospho-2-C-methyl-D-erythritol ⇌ ADP + 2-phospho-4--cytidine5-diphospho-2-C-methyl-D-erythritol  (cytosol)
   Genes: peg.4668

9. 2-Phospho-4-(cytidine 5'-diphospho)-2-C-methyl-D-erythritol, EC 4.6.1.12
   2-phospho-4--cytidine5-diphospho-2-C-methyl-D-erythritol ⇌ CMP + 2-C-methyl-D-erythritol2-4-cyclodiphosphate  (cytosol)
   Genes: peg.3627